Cardiolipin Biosynthesis CL(i-13:0/i-13:0/18:2(9Z,11Z)/22:0) (SMP0558012)

Organism: Bos taurus
Category: Metabolite Pathway / Metabolic
Propagated by homology from SMP0382556

Summary:
Cardiolipin (CL) is an important component of the inner mitochondrial membrane where it constitutes about 20% of the total lipid composition. It is essential for the optimal function of numerous enzymes that are involved in mitochondrial energy metabolism (Wikipedia). Cardiolipin biosynthesis occurs mainly in the mitochondria, but there also exists an alternative synthesis route for CDP-diacylglycerol that takes place in the endoplasmic reticulum. This second route may supplement this pathway. All membrane-localized enzymes are coloured dark green in the image. First, dihydroxyacetone phosphate (or glycerone phosphate) from glycolysis is used by the cytosolic enzyme glycerol-3-phosphate dehydrogenase [NAD(+)] to synthesize sn-glycerol 3-phosphate. Second, the mitochondrial outer membrane enzyme glycerol-3-phosphate acyltransferase esterifies an acyl-group to the sn-1 position of sn-glycerol 3-phosphate to form 1-acyl-sn-glycerol 3-phosphate (lysophosphatidic acid or LPA). Third, the enzyme 1-acyl-sn-glycerol-3-phosphate acyltransferase converts LPA into phosphatidic acid (PA or 1,2-diacyl-sn-glycerol 3-phosphate) by esterifying an acyl-group to the sn-2 position of the glycerol backbone. PA is then transferred to the inner mitochondrial membrane to continue cardiolipin synthesis. Fourth, magnesium-dependent phosphatidate cytidylyltransferase catalyzes the conversion of PA into CDP-diacylglycerol. Fifth, CDP-diacylglycerol--glycerol-3-phosphate 3-phosphatidyltransferase synthesizes phosphatidylglycerophosphate (PGP). Sixth, phosphatidylglycerophosphatase and protein-tyrosine phosphatase dephosphorylates PGP to form phosphatidylglycerol (PG). Last, cardiolipin synthase catalyzes the synthesis of cardiolipin by transferring a phosphatidyl group from a second CDP-diacylglycerol to PG. It requires a divalent metal cation cofactor.

Reactions among these elements:
1. Dihydroxyacetone phosphate + NADH => Glycerol 3-phosphate + NAD; enzyme: Glycerol-3-phosphate dehydrogenase [NAD(+)], cytoplasmic (GPD1)
2. Isotridecanoyl-CoA + Glycerol 3-phosphate => Coenzyme A + LysoPA(i-13:0/0:0); enzyme: Glycerol-3-phosphate acyltransferase
3. LysoPA(i-13:0/0:0) + Isotridecanoyl-CoA => PA(i-13:0/i-13:0) + Coenzyme A; enzyme: 1-Acyl-sn-glycerol-3-phosphate acyltransferase epsilon
4. Cytidine triphosphate + PA(i-13:0/i-13:0) => Pyrophosphate + CDP-DG(i-13:0/i-13:0); enzyme: Phosphatidate cytidylyltransferase 2
5. CDP-DG(i-13:0/i-13:0) + Glycerol 3-phosphate => PGP(i-13:0/i-13:0) + Cytidine monophosphate; enzyme: CDP-diacylglycerol--glycerol-3-phosphate 3-phosphatidyltransferase, mitochondrial

Proteins:
Glycerol-3-phosphate dehydrogenase [NAD(+)], cytoplasmic (GPD1, Q5EA88); Glycerol-3-phosphate dehydrogenase [NAD(+)], cytoplasmic (GPD1, Q2HJE6); Phosphatidate cytidylyltransferase 2 (CDS2, A0JNC1); CDP-diacylglycerol--glycerol-3-phosphate 3-phosphatidyltransferase, mitochondrial (PGS1, Q2KJ28); Glycerol-3-phosphate acyltransferase; 1-Acyl-sn-glycerol-3-phosphate acyltransferase epsilon; Phosphatidylglycerophosphatase and protein-tyrosine phosphatase 1; Cardiolipin synthase

Genes in the diagram:
GPAM, AGPAT4, PTPMT1, CRLS1

Metabolites:
CDP-DG(i-13:0/i-13:0); Coenzyme A; Cytidine monophosphate; Cytidine triphosphate; Dihydroxyacetone phosphate; Glycerol 3-phosphate; Hydrogen Ion; Isotridecanoyl-CoA; LysoPA(i-13:0/0:0); NAD; NADH; PA(i-13:0/i-13:0); PG(16:0/16:0); PGP(i-13:0/i-13:0); Phosphate; Pyrophosphate; Water

References:
PMID 16305752, PMID 16276094, PMID 19393038